# Cardiolipin Biosynthesis CL(8:0/11:0/i-17:0/24:0) (SMP0304810)

Organism: Mus musculus
Category: Metabolite Pathway / Metabolic

## Summary
Cardiolipin (CL) is an important component of the inner mitochondrial membrane where it constitutes about 20% of the total lipid composition. It is essential for the optimal function of numerous enzymes that are involved in mitochondrial energy metabolism (Wikipedia). Cardiolipin biosynthesis occurs mainly in the mitochondria, but there also exists an alternative synthesis route for CDP-diacylglycerol that takes place in the endoplasmic reticulum. This second route may supplement this pathway. All membrane-localized enzymes are coloured dark green in the image. First, dihydroxyacetone phosphate (or glycerone phosphate) from glycolysis is used by the cytosolic enzyme glycerol-3-phosphate dehydrogenase [NAD(+)] to synthesize sn-glycerol 3-phosphate. Second, the mitochondrial outer membrane enzyme glycerol-3-phosphate acyltransferase esterifies an acyl-group to the sn-1 position of sn-glycerol 3-phosphate to form 1-acyl-sn-glycerol 3-phosphate (lysophosphatidic acid or LPA). Third, the enzyme 1-acyl-sn-glycerol-3-phosphate acyltransferase converts LPA into phosphatidic acid (PA or 1,2-diacyl-sn-glycerol 3-phosphate) by esterifying an acyl-group to the sn-2 position of the glycerol backbone. PA is then transferred to the inner mitochondrial membrane to continue cardiolipin synthesis. Fourth, magnesium-dependent phosphatidate cytidylyltransferase catalyzes the conversion of PA into CDP-diacylglycerol. Fifth, CDP-diacylglycerol--glycerol-3-phosphate 3-phosphatidyltransferase synthesizes phosphatidylglycerophosphate (PGP). Sixth, phosphatidylglycerophosphatase and protein-tyrosine phosphatase dephosphorylates PGP to form phosphatidylglycerol (PG). Last, cardiolipin synthase catalyzes the synthesis of cardiolipin by transferring a phosphatidyl group from a second CDP-diacylglycerol to PG. It requires a divalent metal cation cofactor.

## References
PMID 3027100, PMID 3755721, PMID 3015943, PMID 1721057, PMID 16682971, PMID 16141072